Galactose metabolism in Lactobacillus taiwanensis DSM 21401
Subsystem of Lactobacillus taiwanensis DSM 21401 (Tjmoutinho/Lactobacillus), a genome-scale metabolic model of Lactobacillus taiwanensis DSM 21401. It holds 15 reactions and 14 genes.
The model file names no subsystems; reactions are grouped by the subsystem or pathway that their identifiers have in BiGG, VMH, KEGG or MetaCyc, so a group may be only a fragment of its pathway.

1. UTP:D-Tagatose 6-phosphate 1-phosphotransferase (rxn02316_c), EC 2.7.1.11
   UTP + D-Tagatose 6-phosphate <-> UDP + H+ + D-Tagatose 1,6-biphosphate  (cytosol)
   Genes: 1423809_._3_._peg_._1854 or 1423809_._3_._peg_._1855

2. CTP:D-Tagatose 6-phosphate 1-phosphotransferase (rxn02315_c), EC 2.7.1.11
   CTP + D-Tagatose 6-phosphate <-> H+ + CDP + D-Tagatose 1,6-biphosphate  (cytosol)
   Genes: 1423809_._3_._peg_._1854 or 1423809_._3_._peg_._1855

3. ATP:D-tagatose-6-phosphate 1-phosphotransferase (rxn02314_c), EC 2.7.1.11, 2.7.1.144, 2.7.1.56
   ATP + D-Tagatose 6-phosphate <-> ADP + H+ + D-Tagatose 1,6-biphosphate  (cytosol)
   Genes: 1423809_._3_._peg_._1489 or 1423809_._3_._peg_._1044 or (1423809_._3_._peg_._1854 or 1423809_._3_._peg_._1855) or 1423809_._3_._peg_._1331

4. ITP:D-Tagatose 6-phosphate 1-phosphotransferase (rxn02317_c), EC 2.7.1.11
   ITP + D-Tagatose 6-phosphate <-> H+ + IDP + D-Tagatose 1,6-biphosphate  (cytosol)
   Genes: 1423809_._3_._peg_._1854 or 1423809_._3_._peg_._1855

5. D-tagatose 1,6-bisphosphate D-glyceraldehyde-3-phosphate-lyase (glycerone-phosphate-forming) (rxn00787_c), EC 4.1.2.40
   D-Tagatose 1,6-biphosphate <-> Glycerone-phosphate + Glyceraldehyde3-phosphate  (cytosol)
   Genes: 1423809_._3_._peg_._707

6. UDPglucose 4-epimerase (rxn00214_c), EC 5.1.3.2
   UDP-glucose <-> UDP-galactose  (cytosol)
   Genes: 1423809_._3_._peg_._1337 or 1423809_._3_._peg_._1610

7. UDP-D-galactopyranose furanomutase (rxn00358_c), EC 5.4.99.9
   UDP-galactose <-> UDP-D-galacto-1,4-furanose  (cytosol)
   Genes: 1423809_._3_._peg_._1100

8. UTP:alpha-D-galactose-1-phosphate uridylyltransferase (rxn00355_c), EC 2.7.7.10
   UTP + D-Galactose 1-phosphate <-> PPi + UDP-galactose  (cytosol)
   Genes: 1423809_._3_._peg_._1330 or 1423809_._3_._peg_._1530

9. a-galactosidase (stachyose) (rxn02596_c), EC 3.2.1.22
   H2O + Stachyose -> Galactose + Melitose  (cytosol)
   Genes: 1423809_._3_._peg_._977

10. melibiose galactohydrolase (rxn00817_c), EC 3.2.1.22
   H2O + Melibiose <-> D-Glucose + Galactose  (cytosol)
   Genes: 1423809_._3_._peg_._977

11. ATP:D-galactose 1-phosphotransferase (rxn00808_c), EC 2.7.1.6
   ATP + Galactose <-> ADP + H+ + D-Galactose 1-phosphate  (cytosol)
   Genes: 1423809_._3_._peg_._1331

12. Raffinose galactohydrolase (rxn00818_c), EC 3.2.1.22
   H2O + Melitose -> Sucrose + Galactose  (cytosol)
   Genes: 1423809_._3_._peg_._977

13. sucrose glucohydrolase (rxn00575_c), EC 3.2.1.10, 3.2.1.20, 3.2.1.48
   H2O + Sucrose -> D-Glucose + D-Fructose  (cytosol)
   Genes: 1423809_._3_._peg_._632

14. Lactose 6-phosphate 6-phosphogalactohydrolase (rxn02332_c), EC 3.2.1.85
   H2O + Lactose-6-phosphate -> beta-D-Glucose + 6-Phospho-D-galactose  (cytosol)
   Genes: 1423809_._3_._peg_._1723

15. rxn03838 (rxn03838_c), EC 3.2.1.22
   H2O + Manninotriose -> Galactose + Melibiose  (cytosol)
   Genes: 1423809_._3_._peg_._977

Genes: 1423809_._3_._peg_._1854, 1423809_._3_._peg_._1855, 1423809_._3_._peg_._1489, 1423809_._3_._peg_._1044, 1423809_._3_._peg_._1331, 1423809_._3_._peg_._1337, 1423809_._3_._peg_._1610, 1423809_._3_._peg_._707, 1423809_._3_._peg_._632, 1423809_._3_._peg_._1100, 1423809_._3_._peg_._977, 1423809_._3_._peg_._1330, 1423809_._3_._peg_._1530, 1423809_._3_._peg_._1723